Pathway: Fatty acid biosynthesis - Xanthomonas citri pv. fuscans
KEGG pathway xfu00061
Organism: Xanthomonas citri pv. fuscans (Prokaryotes > Bacteria > other Gammaproteobacteria > Xanthomonas)
Derived from the reference map by orthology, which does not show that the pathway is active here.
Class: Metabolism > Lipid metabolism

## Fatty acid biosynthesis, elongation (module M00083, complete in this genome)
1) Acetyl-[acyl-carrier protein] + Malonyl-[acyl-carrier protein] => Acetoacetyl-[acp]. Acetyl-[acyl-carrier protein] + Malonyl-[acyl-carrier protein] <=> Acetoacetyl-[acp] + CO2 + Acyl-carrier protein (R04355, EC 2.3.1.179, 2.3.1.41). Catalysed by 3-oxoacyl-[acyl-carrier-protein] synthase I: fabB (XFF4834R_chr35210), XFF4834R_chr39540; 3-oxoacyl-[acyl-carrier-protein] synthase II: fabF (XFF4834R_chr11220).
2) Acetoacetyl-[acp] <=> (3R)-3-Hydroxybutanoyl-[acyl-carrier protein]. (3R)-3-Hydroxybutanoyl-[acyl-carrier protein] + NADP+ <=> Acetoacetyl-[acp] + NADPH + H+ (R04533, EC 1.1.1.100). Catalysed by 3-oxoacyl-[acyl-carrier protein] reductase: XFF4834R_chr00540, XFF4834R_chr03700, fabG (XFF4834R_chr11200), XFF4834R_chr39580.
3) (3R)-3-Hydroxybutanoyl-[acyl-carrier protein] <=> But-2-enoyl-[acyl-carrier protein]. (3R)-3-Hydroxybutanoyl-[acyl-carrier protein] <=> But-2-enoyl-[acyl-carrier protein] + H2O (R04428, EC 4.2.1.59). Catalysed by 3-hydroxyacyl-[acyl-carrier protein] dehydratase / trans-2-decenoyl-[acyl-carrier protein] isomerase: fabA (XFF4834R_chr35200); 3-hydroxyacyl-[acyl-carrier-protein] dehydratase: fabZ (XFF4834R_chr30870).
4) But-2-enoyl-[acyl-carrier protein] <=> Butyryl-[acp]. Butyryl-[acp] + NAD+ <=> But-2-enoyl-[acyl-carrier protein] + NADH + H+ (R04429, EC 1.3.1.9). Catalysed by enoyl-[acyl-carrier protein] reductase / trans-2-enoyl-CoA reductase (NAD+): XFF4834R_chr01120.
5) Butyryl-[acp] + Malonyl-[acyl-carrier protein] => 3-Oxohexanoyl-[acp]. Butyryl-[acp] + Malonyl-[acyl-carrier protein] <=> 3-Oxohexanoyl-[acp] + CO2 + Acyl-carrier protein (R04952, EC 2.3.1.179, 2.3.1.41). Catalysed by 3-oxoacyl-[acyl-carrier-protein] synthase I: fabB, XFF4834R_chr39540; 3-oxoacyl-[acyl-carrier-protein] synthase II: fabF.
6) 3-Oxohexanoyl-[acp] <=> (3R)-3-Hydroxyhexanoyl-[acyl-carrier protein]. (3R)-3-Hydroxyhexanoyl-[acyl-carrier protein] + NADP+ <=> 3-Oxohexanoyl-[acp] + NADPH + H+ (R04953, EC 1.1.1.100). Catalysed by 3-oxoacyl-[acyl-carrier protein] reductase: XFF4834R_chr00540, XFF4834R_chr03700, fabG, XFF4834R_chr39580.
7) (3R)-3-Hydroxyhexanoyl-[acyl-carrier protein] <=> trans-Hex-2-enoyl-[acp]. (3R)-3-Hydroxyhexanoyl-[acyl-carrier protein] <=> trans-Hex-2-enoyl-[acp] + H2O (R04954, EC 4.2.1.59). Catalysed by 3-hydroxyacyl-[acyl-carrier protein] dehydratase / trans-2-decenoyl-[acyl-carrier protein] isomerase: fabA; 3-hydroxyacyl-[acyl-carrier-protein] dehydratase: fabZ.
8) trans-Hex-2-enoyl-[acp] <=> Hexanoyl-[acp]. Hexanoyl-[acp] + NAD+ <=> trans-Hex-2-enoyl-[acp] + NADH + H+ (R04955, EC 1.3.1.9). Catalysed by enoyl-[acyl-carrier protein] reductase / trans-2-enoyl-CoA reductase (NAD+): XFF4834R_chr01120.
9) Hexanoyl-[acp] + Malonyl-[acyl-carrier protein] => 3-Oxooctanoyl-[acp]. Hexanoyl-[acp] + Malonyl-[acyl-carrier protein] <=> 3-Oxooctanoyl-[acp] + CO2 + Acyl-carrier protein (R04957, EC 2.3.1.179, 2.3.1.41). Catalysed by 3-oxoacyl-[acyl-carrier-protein] synthase I: fabB, XFF4834R_chr39540; 3-oxoacyl-[acyl-carrier-protein] synthase II: fabF.
10) 3-Oxooctanoyl-[acp] <=> (3R)-3-Hydroxyoctanoyl-[acyl-carrier protein]. (3R)-3-Hydroxyoctanoyl-[acyl-carrier protein] + NADP+ <=> 3-Oxooctanoyl-[acp] + NADPH + H+ (R04536, EC 1.1.1.100). Catalysed by 3-oxoacyl-[acyl-carrier protein] reductase: XFF4834R_chr00540, XFF4834R_chr03700, fabG, XFF4834R_chr39580.
11) (3R)-3-Hydroxyoctanoyl-[acyl-carrier protein] <=> trans-Oct-2-enoyl-[acp]. (3R)-3-Hydroxyoctanoyl-[acyl-carrier protein] <=> trans-Oct-2-enoyl-[acp] + H2O (R04537, EC 4.2.1.59). Catalysed by 3-hydroxyacyl-[acyl-carrier protein] dehydratase / trans-2-decenoyl-[acyl-carrier protein] isomerase: fabA; 3-hydroxyacyl-[acyl-carrier-protein] dehydratase: fabZ.
12) trans-Oct-2-enoyl-[acp] <=> Octanoyl-[acp]. Octanoyl-[acp] + NAD+ <=> trans-Oct-2-enoyl-[acp] + NADH + H+ (R04958, EC 1.3.1.9). Catalysed by enoyl-[acyl-carrier protein] reductase / trans-2-enoyl-CoA reductase (NAD+): XFF4834R_chr01120.
13) Octanoyl-[acp] + Malonyl-[acyl-carrier protein] => 3-Oxodecanoyl-[acp]. Octanoyl-[acp] + Malonyl-[acyl-carrier protein] <=> 3-Oxodecanoyl-[acp] + CO2 + Acyl-carrier protein (R04960, EC 2.3.1.179, 2.3.1.41). Catalysed by 3-oxoacyl-[acyl-carrier-protein] synthase I: fabB, XFF4834R_chr39540; 3-oxoacyl-[acyl-carrier-protein] synthase II: fabF.
14) 3-Oxodecanoyl-[acp] <=> (3R)-3-Hydroxydecanoyl-[acyl-carrier protein]. (3R)-3-Hydroxydecanoyl-[acyl-carrier protein] + NADP+ <=> 3-Oxodecanoyl-[acp] + NADPH (R04534, EC 1.1.1.100). Catalysed by 3-oxoacyl-[acyl-carrier protein] reductase: XFF4834R_chr00540, XFF4834R_chr03700, fabG, XFF4834R_chr39580.
15) (3R)-3-Hydroxydecanoyl-[acyl-carrier protein] <=> trans-Dec-2-enoyl-[acp]. (3R)-3-Hydroxydecanoyl-[acyl-carrier protein] <=> trans-Dec-2-enoyl-[acp] + H2O (R04535, EC 4.2.1.59). Catalysed by 3-hydroxyacyl-[acyl-carrier protein] dehydratase / trans-2-decenoyl-[acyl-carrier protein] isomerase: fabA; 3-hydroxyacyl-[acyl-carrier-protein] dehydratase: fabZ.
16) trans-Dec-2-enoyl-[acp] <=> Decanoyl-[acp]. Decanoyl-[acp] + NAD+ <=> trans-Dec-2-enoyl-[acp] + NADH + H+ (R04961, EC 1.3.1.9). Catalysed by enoyl-[acyl-carrier protein] reductase / trans-2-enoyl-CoA reductase (NAD+): XFF4834R_chr01120.
17) Decanoyl-[acp] + Malonyl-[acyl-carrier protein] => 3-Oxododecanoyl-[acp]. Decanoyl-[acp] + Malonyl-[acyl-carrier protein] <=> 3-Oxododecanoyl-[acp] + CO2 + Acyl-carrier protein (R04963, EC 2.3.1.179, 2.3.1.41). Catalysed by 3-oxoacyl-[acyl-carrier-protein] synthase I: fabB, XFF4834R_chr39540; 3-oxoacyl-[acyl-carrier-protein] synthase II: fabF.
18) 3-Oxododecanoyl-[acp] <=> (3R)-3-Hydroxydodecanoyl-[acyl-carrier protein]. (3R)-3-Hydroxydodecanoyl-[acyl-carrier protein] + NADP+ <=> 3-Oxododecanoyl-[acp] + NADPH + H+ (R04964, EC 1.1.1.100). Catalysed by 3-oxoacyl-[acyl-carrier protein] reductase: XFF4834R_chr00540, XFF4834R_chr03700, fabG, XFF4834R_chr39580.
19) (3R)-3-Hydroxydodecanoyl-[acyl-carrier protein] <=> trans-Dodec-2-enoyl-[acp]. (3R)-3-Hydroxydodecanoyl-[acyl-carrier protein] <=> trans-Dodec-2-enoyl-[acp] + H2O (R04965, EC 4.2.1.59). Catalysed by 3-hydroxyacyl-[acyl-carrier protein] dehydratase / trans-2-decenoyl-[acyl-carrier protein] isomerase: fabA; 3-hydroxyacyl-[acyl-carrier-protein] dehydratase: fabZ.
20) trans-Dodec-2-enoyl-[acp] <=> Dodecanoyl-[acyl-carrier protein]. Dodecanoyl-[acyl-carrier protein] + NAD+ <=> trans-Dodec-2-enoyl-[acp] + NADH + H+ (R04724, EC 1.3.1.9). Catalysed by enoyl-[acyl-carrier protein] reductase / trans-2-enoyl-CoA reductase (NAD+): XFF4834R_chr01120.
21) Dodecanoyl-[acyl-carrier protein] + Malonyl-[acyl-carrier protein] => 3-Oxotetradecanoyl-[acp]. Dodecanoyl-[acyl-carrier protein] + Malonyl-[acyl-carrier protein] <=> 3-Oxotetradecanoyl-[acp] + CO2 + Acyl-carrier protein (R04726, EC 2.3.1.179, 2.3.1.41). Catalysed by 3-oxoacyl-[acyl-carrier-protein] synthase I: fabB, XFF4834R_chr39540; 3-oxoacyl-[acyl-carrier-protein] synthase II: fabF.
22) 3-Oxotetradecanoyl-[acp] <=> (3R)-3-Hydroxytetradecanoyl-[acyl-carrier protein]. (3R)-3-Hydroxytetradecanoyl-[acyl-carrier protein] + NADP+ <=> 3-Oxotetradecanoyl-[acp] + NADPH + H+ (R04566, EC 1.1.1.100). Catalysed by 3-oxoacyl-[acyl-carrier protein] reductase: XFF4834R_chr00540, XFF4834R_chr03700, fabG, XFF4834R_chr39580.
23) (3R)-3-Hydroxytetradecanoyl-[acyl-carrier protein] <=> trans-Tetradec-2-enoyl-[acp]. (3R)-3-Hydroxytetradecanoyl-[acyl-carrier protein] <=> trans-Tetradec-2-enoyl-[acp] + H2O (R04568, EC 4.2.1.59). Catalysed by 3-hydroxyacyl-[acyl-carrier protein] dehydratase / trans-2-decenoyl-[acyl-carrier protein] isomerase: fabA; 3-hydroxyacyl-[acyl-carrier-protein] dehydratase: fabZ.
24) trans-Tetradec-2-enoyl-[acp] <=> Tetradecanoyl-[acp]. Tetradecanoyl-[acp] + NAD+ <=> trans-Tetradec-2-enoyl-[acp] + NADH + H+ (R04966, EC 1.3.1.9). Catalysed by enoyl-[acyl-carrier protein] reductase / trans-2-enoyl-CoA reductase (NAD+): XFF4834R_chr01120.
25) Tetradecanoyl-[acp] + Malonyl-[acyl-carrier protein] => 3-Oxohexadecanoyl-[acp]. Tetradecanoyl-[acp] + Malonyl-[acyl-carrier protein] <=> 3-Oxohexadecanoyl-[acp] + CO2 + Acyl-carrier protein (R04968, EC 2.3.1.179, 2.3.1.41). Catalysed by 3-oxoacyl-[acyl-carrier-protein] synthase I: fabB, XFF4834R_chr39540; 3-oxoacyl-[acyl-carrier-protein] synthase II: fabF.
26) 3-Oxohexadecanoyl-[acp] <=> (3R)-3-Hydroxypalmitoyl-[acyl-carrier protein]. (3R)-3-Hydroxypalmitoyl-[acyl-carrier protein] + NADP+ <=> 3-Oxohexadecanoyl-[acp] + NADPH + H+ (R04543, EC 1.1.1.100). Catalysed by 3-oxoacyl-[acyl-carrier protein] reductase: XFF4834R_chr00540, XFF4834R_chr03700, fabG, XFF4834R_chr39580.
27) (3R)-3-Hydroxypalmitoyl-[acyl-carrier protein] <=> trans-Hexadec-2-enoyl-[acp]. (3R)-3-Hydroxypalmitoyl-[acyl-carrier protein] <=> trans-Hexadec-2-enoyl-[acp] + H2O (R04544, EC 4.2.1.59). Catalysed by 3-hydroxyacyl-[acyl-carrier protein] dehydratase / trans-2-decenoyl-[acyl-carrier protein] isomerase: fabA; 3-hydroxyacyl-[acyl-carrier-protein] dehydratase: fabZ.
28) trans-Hexadec-2-enoyl-[acp] <=> Hexadecanoyl-[acp]. Hexadecanoyl-[acp] + NAD+ <=> trans-Hexadec-2-enoyl-[acp] + NADH + H+ (R04969, EC 1.3.1.9). Catalysed by enoyl-[acyl-carrier protein] reductase / trans-2-enoyl-CoA reductase (NAD+): XFF4834R_chr01120.

## Fatty acid biosynthesis, initiation (module M00082, complete in this genome)
1) Acetyl-CoA <=> Malonyl-CoA. ATP + Acetyl-CoA + HCO3- <=> ADP + Orthophosphate + Malonyl-CoA (R00742, EC 6.4.1.2). Catalysed by acetyl-CoA carboxylase, biotin carboxylase subunit: accC (XFF4834R_chr05280); acetyl-CoA carboxylase carboxyl transferase subunit alpha: accA (XFF4834R_chr30920); acetyl-CoA carboxylase carboxyl transferase subunit beta: accD (XFF4834R_chr27110); acetyl-CoA carboxylase biotin carboxyl carrier protein: accB (XFF4834R_chr05300).
2) Malonyl-CoA => Malonyl-[acyl-carrier protein]. Malonyl-CoA + Acyl-carrier protein <=> CoA + Malonyl-[acyl-carrier protein] (R01626, EC 2.3.1.39). Catalysed by [acyl-carrier-protein] S-malonyltransferase: mdcH (XFF4834R_chr05620), fabD (XFF4834R_chr11190).
3) From the substrate of step 1: Acetyl-CoA => Acetyl-[acyl-carrier protein]. Reaction R01624. No gene is listed for this step.
4) Acetyl-[acyl-carrier protein] + Malonyl-[acyl-carrier protein] => Acetoacetyl-[acp]. Reaction R04355 (fabB, XFF4834R_chr39540, fabF), as in step 1 of module M00083.
  Alternative to steps 3-4: Acetyl-CoA + Malonyl-[acyl-carrier protein] => Acetoacetyl-[acp]. Acetyl-CoA + Malonyl-[acyl-carrier protein] <=> Acetoacetyl-[acp] + CoA + CO2 (R10707, EC 2.3.1.180). Catalysed by 3-oxoacyl-[acyl-carrier-protein] synthase III: fabH (XFF4834R_chr11170), XFF4834R_chr26080.

## Further reactions
  Hexadecanoic acid => Palmitoyl-CoA. ATP + Hexadecanoic acid + CoA <=> AMP + Palmitoyl-CoA + Diphosphate (R01280, EC 6.2.1.3). Catalysed by long-chain-fatty-acid---CoA ligase: rpfB (XFF4834R_chr20200).
  Acyl-[acyl-carrier protein] + Malonyl-[acyl-carrier protein] => 3-Oxoacyl-[acyl-carrier protein]. Acyl-[acyl-carrier protein] + Malonyl-[acyl-carrier protein] <=> 3-Oxoacyl-[acyl-carrier protein] + CO2 + Acyl-carrier protein (R02768, EC 2.3.1.179, 2.3.1.41). Catalysed by 3-oxoacyl-[acyl-carrier-protein] synthase I: fabB, XFF4834R_chr39540; 3-oxoacyl-[acyl-carrier-protein] synthase II: fabF.
  3-Oxoacyl-[acyl-carrier protein] <=> (3R)-3-Hydroxyacyl-[acyl-carrier protein]. (3R)-3-Hydroxyacyl-[acyl-carrier protein] + NADP+ <=> 3-Oxoacyl-[acyl-carrier protein] + NADPH + H+ (R02767, EC 1.1.1.100). Catalysed by 3-oxoacyl-[acyl-carrier protein] reductase: XFF4834R_chr00540, XFF4834R_chr03700, fabG, XFF4834R_chr39580.
  (3R)-3-Hydroxyacyl-[acyl-carrier protein] <=> trans-2,3-Dehydroacyl-[acyl-carrier protein]. (3R)-3-Hydroxyacyl-[acyl-carrier protein] <=> trans-2,3-Dehydroacyl-[acyl-carrier protein] + H2O (R10208, EC 4.2.1.59). Catalysed by 3-hydroxyacyl-[acyl-carrier protein] dehydratase / trans-2-decenoyl-[acyl-carrier protein] isomerase: fabA; 3-hydroxyacyl-[acyl-carrier-protein] dehydratase: fabZ.
  trans-2,3-Dehydroacyl-[acyl-carrier protein] <=> Acyl-[acyl-carrier protein]. Acyl-[acyl-carrier protein] + NAD+ <=> trans-2,3-Dehydroacyl-[acyl-carrier protein] + NADH + H+ (R01403, EC 1.3.1.9). Catalysed by enoyl-[acyl-carrier protein] reductase / trans-2-enoyl-CoA reductase (NAD+): XFF4834R_chr01120.
  Hexadecanoyl-[acp] + Malonyl-[acyl-carrier protein] => 3-Oxostearoyl-[acp]. Hexadecanoyl-[acp] + Malonyl-[acyl-carrier protein] <=> 3-Oxostearoyl-[acp] + Acyl-carrier protein + CO2 (R07762, EC 2.3.1.179, 2.3.1.41). Catalysed by 3-oxoacyl-[acyl-carrier-protein] synthase I: fabB, XFF4834R_chr39540; 3-oxoacyl-[acyl-carrier-protein] synthase II: fabF.
  3-Oxostearoyl-[acp] <=> (3R)-3-Hydroxyoctadecanoyl-[acyl-carrier protein]. 3-Oxostearoyl-[acp] + NADPH + H+ <=> (3R)-3-Hydroxyoctadecanoyl-[acyl-carrier protein] + NADP+ (R07763, EC 1.1.1.100). Catalysed by 3-oxoacyl-[acyl-carrier protein] reductase: XFF4834R_chr00540, XFF4834R_chr03700, fabG, XFF4834R_chr39580.
  (3R)-3-Hydroxyoctadecanoyl-[acyl-carrier protein] <=> (2E)-Octadecenoyl-[acp]. (3R)-3-Hydroxyoctadecanoyl-[acyl-carrier protein] <=> (2E)-Octadecenoyl-[acp] + H2O (R07764, EC 2.3.1.-, 4.2.1.-). Catalysed by 3-hydroxyacyl-[acyl-carrier-protein] dehydratase: fabZ.
  trans-Dec-2-enoyl-[acp] <=> cis-Dec-3-enoyl-[acp] (R07639, EC 5.3.3.14). Catalysed by 3-hydroxyacyl-[acyl-carrier protein] dehydratase / trans-2-decenoyl-[acyl-carrier protein] isomerase: fabA.
  Long-chain fatty acid => Long-chain acyl-CoA. ATP + Long-chain fatty acid + CoA <=> AMP + Diphosphate + Long-chain acyl-CoA (R00390, EC 6.2.1.3). Catalysed by long-chain-fatty-acid---CoA ligase: rpfB.

## Other genes on the map
  acpP (XFF4834R_chr11210): acyl carrier protein (ACP) [K02078]
  XFF4834R_chr39680: putative acyl carrier protein, xanthomonadin biosynthesis [K02078]

## Modules complete in this genome
  beta-Oxidation, acyl-CoA synthesis (M00086)
  Fatty acid biosynthesis, initiation (M00082)
  Fatty acid biosynthesis, elongation (M00083)
